# Ribosome - Yersinia pestis PBM19
KEGG pathway ypw03010
Organism: Yersinia pestis PBM19 (Prokaryotes > Bacteria > Enterobacteria > Yersinia)
Projected from a reference pathway through KEGG orthologs, so not all of it need apply to this organism.
Class: Genetic Information Processing > Translation

[Genes]
- rpsA (CH59_449): ribosomal protein S1 [K02945]
- rpsB (CH59_815): ribosomal protein S2 [K02967]
- rpsC (CH59_2306): ribosomal protein S3 [K02982]
- rpsD (CH59_2324): ribosomal protein S4 [K02986]
- rpsE (CH59_2317): ribosomal protein S5 [K02988]
- rpsF (CH59_2507): ribosomal protein S6 [K02990]
- rpsG (CH59_2293): ribosomal protein S7 [K02992]
- rpsH (CH59_2314): 30S ribosomal protein S8 [K02994]
- rpsI (CH59_2485): 30S ribosomal protein S9 [K02996]
- rpsJ (CH59_2299): ribosomal protein S10 [K02946]
- rpsK (CH59_2323): 30S ribosomal protein S11 [K02948]
- rpsL (CH59_2292): ribosomal protein S12 [K02950]
- rpsM (CH59_2322): 30S ribosomal protein S13 [K02952]
- CH59_2313: ribosomal S14p/S29e family protein [K02954]
- rpsO (CH59_2554): ribosomal protein S15 [K02956]
- rpsP (CH59_2759): ribosomal protein S16 [K02959]
- rpsQ (CH59_2309): 30S ribosomal protein S17 [K02961]
- rpsR (CH59_2508): ribosomal protein S18 [K02963]
- rpsS (CH59_2304): ribosomal protein S19 [K02965]
- rpsT (CH59_1387): ribosomal protein S20 [K02968]
- rpsU (CH59_1219): ribosomal protein S21 [K02970]
- rplA (CH59_1674): ribosomal protein L1 [K02863]
- rplB (CH59_2303): ribosomal protein L2 [K02886]
- rplC (CH59_2300): 50S ribosomal protein L3 [K02906]
- rplD (CH59_2301): 50S ribosomal protein L4 [K02926]
- rplE (CH59_2312): 50S ribosomal protein L5 [K02931]
- rplF (CH59_2315): ribosomal protein L6 [K02933]
- rplL (CH59_1672): ribosomal protein L7/L12 [K02935]
- rplI (CH59_2509): ribosomal protein L9 [K02939]
- rplJ (CH59_1673): 50S ribosomal protein L10 [K02864]
- rplK (CH59_1675): ribosomal protein L11 [K02867]
- rplM (CH59_2484): ribosomal protein L13 [K02871]
- rplN (CH59_2310): ribosomal protein L14 [K02874]
- rplO (CH59_2319): ribosomal protein L15 [K02876]
- rplP (CH59_2307): ribosomal protein L16 [K02878]
- rplQ (CH59_2326): ribosomal protein L17 [K02879]
- rplR (CH59_2316): ribosomal protein L18 [K02881]
- rplS (CH59_2762): ribosomal protein L19 [K02884]
- rplT (CH59_4264): ribosomal protein L20 [K02887]
- rplU (CH59_2533): ribosomal protein L21 [K02888]
- rplV (CH59_2305): ribosomal protein L22 [K02890]
- rplW (CH59_2302): 50S ribosomal protein L23 [K02892]
- rplX (CH59_2311): ribosomal protein L24 [K02895]
- rplY (CH59_577): 50S ribosomal protein L25 [K02897]
- rpmA (CH59_2534): ribosomal protein L27 [K02899]
- rpmB (CH59_2144): ribosomal protein L28 [K02902]
- rpmC (CH59_2308): ribosomal protein L29 [K02904]
- rpmD (CH59_2318): ribosomal protein L30 [K02907]
- rpmE (CH59_2932): ribosomal protein L31 [K02909]
- rpmE (CH59_2203): ribosomal protein L31 [K02909]
- rpmF (CH59_241): ribosomal protein L32 [K02911]
- rpmG (CH59_2145): ribosomal protein L33 [K02913]
- rpmH (CH59_2056): ribosomal protein L34 [K02914]
- rpmI (CH59_4265): ribosomal protein L35 [K02916]
- rpmJ (CH59_2931): ribosomal protein L36 [K02919]
- rpmJ (CH59_2321): ribosomal protein L36 [K02919]
- CH59_2102: 16S ribosomal RNA [K01977]
- CH59_2783: 16S ribosomal RNA [K01977]
- CH59_783: 16S ribosomal RNA [K01977]
- CH59_1855: 16S ribosomal RNA [K01977]
- CH59_1693: 16S ribosomal RNA [K01977]
- CH59_1650: 16S ribosomal RNA [K01977]
- CH59_1853: 23S ribosomal RNA [K01980]
- CH59_2104: 23S ribosomal RNA [K01980]
- CH59_781: 23S ribosomal RNA [K01980]
- CH59_2786: 23S ribosomal RNA [K01980]
- CH59_1646: 23S ribosomal RNA [K01980]
- CH59_1690: 23S ribosomal RNA [K01980]
- CH59_1642: 5S ribosomal RNA [K01985]
- CH59_2788: 5S ribosomal RNA [K01985]
- CH59_780: 5S ribosomal RNA [K01985]
- CH59_1644: 5S ribosomal RNA [K01985]
- CH59_2105: 5S ribosomal RNA [K01985]
- CH59_1689: 5S ribosomal RNA [K01985]
- CH59_1852: 5S ribosomal RNA [K01985]
